Path2Models BMID000000141271: genome-scale metabolic model of Mycoplasma bovis (strain ATCC 25523 / PG45)
Generated automatically from KEGG and MetaCyc with the SuBliMinaL Toolbox for the Path2Models project (PMID 24180668). The file also holds 541 placeholder transport steps without genes, one for each metabolite, which are not listed.

The model has 392 reactions, 1025 metabolites and 268 genes. Metabolites by compartment: intracellular 497, extracellular 495, biomass 33.
The model assigns no subsystems; reactions are grouped by the KEGG pathway of their KEGG reaction, so a group may be only a fragment of its pathway. Arrows are two-way because the pipeline did not curate directions.

Subsystems (reactions, genes):
- Reactions with no subsystem: 136, 77
- Purine metabolism: 38, 31
- Pyrimidine metabolism: 38, 36
- Aminoacyl-tRNA biosynthesis: 26, 47
- Glycolysis / Gluconeogenesis: 24, 29
- Pyruvate metabolism: 19, 20
- One carbon pool by folate: 16, 6
- Citrate cycle (TCA cycle): 14, 7
- Carbon fixation in photosynthetic organisms: 13, 16
- Pentose phosphate pathway: 13, 18
- Carbon fixation pathways in prokaryotes: 12, 16
- Methane metabolism: 11, 22
- Nicotinate and nicotinamide metabolism: 10, 7
- Alanine, aspartate and glutamate metabolism: 8, 2
- Pantothenate and CoA biosynthesis: 8, 7
- Pentose and glucuronate interconversions: 7, 10
- Glyoxylate and dicarboxylate metabolism: 7, 4
- Glycerophospholipid metabolism: 7, 11
- Ascorbate and aldarate metabolism: 6, 9
- Fructose and mannose metabolism: 5, 5
- Glycine, serine and threonine metabolism: 5, 5
- Valine, leucine and isoleucine degradation: 5, 4
- Selenocompound metabolism: 5, 3
- Starch and sucrose metabolism: 4, 8
- Amino sugar and nucleotide sugar metabolism: 4, 7
- Cysteine and methionine metabolism: 4, 7
- Glycerolipid metabolism: 4, 7
- Propanoate metabolism: 4, 5
- Butanoate metabolism: 4, 4
- Cyanoamino acid metabolism: 3, 4
- Riboflavin metabolism: 3, 1
- Aminobenzoate degradation: 3, 1
- Galactose metabolism: 2, 5
- Taurine and hypotaurine metabolism: 2, 8
- Glutathione metabolism: 2, 2
- Chloroalkane and chloroalkene degradation: 2, 1
- Naphthalene degradation: 2, 1
- Thiamine metabolism: 2, 2
- Lipoic acid metabolism: 2, 4
- Porphyrin and chlorophyll metabolism: 2, 3
- Tyrosine metabolism: 2, 3
- Retinol metabolism: 2, 1
- Phenylalanine metabolism: 2, 2
- Folate biosynthesis: 2, 0
- Inositol phosphate metabolism: 1, 2
- Biosynthesis of ansamycins: 1, 1
- Streptomycin biosynthesis: 1, 1
- Arginine and proline metabolism: 1, 0
- D-Glutamine and D-glutamate metabolism: 1, 0
- Benzoate degradation: 1, 0
- Dioxin degradation: 1, 0
- Xylene degradation: 1, 0
- Fatty acid degradation: 1, 2
- Valine, leucine and isoleucine biosynthesis: 1, 0
- Glucosinolate biosynthesis: 1, 0

Biomass reaction BIOMASS_REACTION: glycine + L-tyrosine zwitterion + L-aspartate(1-) + L-lysinium(1+) + L-threonine zwitterion + L-isoleucine zwitterion + L-leucine zwitterion + L-valine zwitterion + L-argininium(1+) + L-asparagine zwitterion + glutamate(1-) + L-glutamine zwitterion + L-proline + L-histidine zwitterion + L-alanine zwitterion + L-serine + L-cysteine zwitterion + L-methionine zwitterion + L-phenylalanine + L-tryptophan zwitterion + AMP + GMP(3-) + CMP + UMP(2-) + dAMP + dGMP(2-) + dCMP(2-) + dTMP + glycogen + ATP => ADP + phosphate + biomass